Methane metabolism in Ilumatobacter coccineum YM16-304
Subsystem of Path2Models BMID000000142181, a genome-scale metabolic model of Ilumatobacter coccineum YM16-304. It holds 31 reactions and 51 genes.
The model assigns no subsystems; reactions are grouped by the KEGG pathway of their KEGG reaction, so a group may be only a fragment of its pathway. Arrows are two-way because the pipeline did not curate directions.

1. D-fructose-1,6-bisphosphate D-glyceraldehyde-3-phosphate-lyase (glycerone-phosphate-forming), EC 4.1.2.13
   D-fructofuranose 1,6-bisphosphate(4-) ⇌ D-glyceraldehyde 3-phosphate + glycerone phosphate  (intracellular)
   Genes: YM304_24160

2. ATP:D-fructose-6-phosphate 1-phosphotransferase, EC 2.7.1.11
   H(+) + D-fructofuranose 1,6-bisphosphate(4-) + ADP ⇌ ATP + beta-D-fructofuranose 6-phosphate(2-)  (intracellular)
   Genes: YM304_19230 or YM304_32100 or YM304_10700

3. D-Fructose-1,6-bisphosphate 1-phosphohydrolase, EC 3.1.3.11
   H2O + D-fructofuranose 1,6-bisphosphate(4-) ⇌ beta-D-fructofuranose 6-phosphate(2-) + phosphate  (intracellular)
   Genes: YM304_10700 or YM304_19230 or YM304_32100

4. 3-Phosphoserine:2-oxoglutarate aminotransferase, EC 2.6.1.52
   2-oxoglutarate + O-phospho-L-serine ⇌ 3-phospho-hydroxypyruvate + L-glutamate  (intracellular)
   Genes: YM304_11530

5. 3-Phospho-D-glycerate:NAD+ 2-oxidoreductase, EC 1.1.1.95
   H(+) + NADH(2-) + 3-phospho-hydroxypyruvate ⇌ 3-phospho-D-glycerate + NAD(+)  (intracellular)
   Genes: YM304_12700 or YM304_40150

6. 2-Phospho-D-glycerate 2,3-phosphomutase, EC 5.4.2.1, 5.4.2.4
   3-phospho-D-glycerate ⇌ 2-phospho-D-glycerate  (intracellular)
   Genes: YM304_01630 or YM304_10000 or YM304_16840 or YM304_18980 or YM304_20180 or YM304_23740 or YM304_24670 or YM304_39240

7. 2-phospho-D-glycerate hydro-lyase (phosphoenolpyruvate-forming), EC 4.2.1.11
   H2O + phosphoenolpyruvate ⇌ 2-phospho-D-glycerate  (intracellular)
   Genes: YM304_33170

8. (S)-malate:NAD+ oxidoreductase, EC 1.1.1.299, 1.1.1.37, 1.1.1.38
   H(+) + NADH(2-) + oxaloacetate ⇌ NAD(+) + (S)-malate  (intracellular)
   Genes: YM304_07280

9. D-Glycerate:NAD+ 2-oxidoreductase, EC 1.1.1.26, 1.1.1.29, 1.1.1.79, 1.1.1.81
   H(+) + NADH(2-) + 3-hydroxypyruvate ⇌ D-glycerate + NAD(+)  (intracellular)
   Genes: YM304_41930

10. Formate:NAD+ oxidoreductase, EC 1.2.1.2
   formate + NAD(+) ⇌ NADH(2-) + CO(2)  (intracellular)
   Genes: YM304_30950

11. phosphate:oxaloacetate carboxy-lyase (adding phosphate;phosphoenolpyruvate-forming), EC 4.1.1.31
   H(+) + oxaloacetate + phosphate ⇌ CO(2) + H2O + phosphoenolpyruvate  (intracellular)
   Genes: YM304_18890 or YM304_18480

12. carbon-monoxide,water:ferredoxin oxidoreductase, EC 1.2.7.4
   CO(2) + reduced ferredoxin ⇌ oxidized ferredoxin + H2O + carbon monoxide(1+)  (intracellular)
   Genes: YM304_25330 or YM304_33300 or YM304_33320

13. carbon monoxide dehydrogenase/acetyl-CoA synthase (CODH/ACS), EC 1.2.7.4, 1.2.99.2, 2.1.1.245, 2.3.1.-, 2.3.1.169
   H(+) + acetyl-CoA(4-) + 5,6,7,8-tetrahydromethanopterin(3-) ⇌ CoA + 5-methyl-5,6,7,8-tetrahydromethanopterin + carbon monoxide(1+)  (intracellular)
   Genes: YM304_25330 or YM304_33300 or YM304_33320

14. pyruvate:ferredoxin 2-oxidoreductase (CoA-acetylating), EC 1.2.7.-, 1.2.7.1
   H(+) + CO(2) + reduced ferredoxin + acetyl-CoA(4-) ⇌ CoA + oxidized ferredoxin + pyruvate  (intracellular)
   Genes: YM304_02850 or YM304_08490 or YM304_08510 or YM304_08520 or YM304_28810 or YM304_29660 or YM304_29840

15. ATP:pyruvate,water phosphotransferase, EC 2.7.9.2
   H2O + pyruvate + ATP ⇌ 2 H(+) + AMP + phosphoenolpyruvate + phosphate  (intracellular)
   Genes: YM304_06770 or YM304_17140 or YM304_23490 or YM304_28690 or YM304_20190

16. formate:NADP+ oxidoreductase, EC 1.2.1.2, 1.2.1.43
   formate + NADP(+) ⇌ CO(2) + NADPH  (intracellular)
   Genes: YM304_30950

17. S-(hydroxymethyl)glutathione dehydrogenase, EC 1.-.-.-, 1.1.1.284
   H(+) + NADH(2-) + S-formylglutathionate(1-) ⇌ S-(hydroxymethyl)glutathione(1-) + NAD(+)  (intracellular)
   Genes: YM304_35030

18. methanol:NAD+ oxidoreductase, EC 1.1.1.244
   H(+) + NADH(2-) + formaldehyde ⇌ methanol + NAD(+)  (intracellular)
   Genes: YM304_05430 or YM304_39750

19. Methanol:oxygen oxidereductase, EC 1.1.3.13
   hydrogen peroxide + formaldehyde ⇌ methanol + dioxygen  (intracellular)
   Genes: YM304_05430 or YM304_39750

20. methanol:ferricytochrome-c oxidoreductase, EC 1.1.2.7
   2 H(+) + 2 ferrocytochrome c + formaldehyde ⇌ methanol + 2 ferricytochrome c  (intracellular)
   Genes: YM304_05430 or YM304_39750

21. L-glutamate:coenzyme F420-0 ligase (GDP-forming), EC 6.3.2.31
   H(+) + F420-0(2-) + GTP + L-glutamate ⇌ H(+) + coenzyme F420-1(3-) + GDP(2-) + phosphate  (intracellular)
   Genes: YM304_28210

22. L-glutamate:coenzyme F420-1 ligase (GDP-forming), EC 6.3.2.34
   H(+) + coenzyme F420-1(3-) + GTP + L-glutamate ⇌ H(+) + GDP(2-) + coenzyme gamma-F420-2(4-) + phosphate  (intracellular)
   Genes: YM304_28210

23. Hydrogen:Coenzyme F420 oxidoreductase, EC 1.12.98.1
   H(+) + reduced coenzyme F420 ⇌ H(+) + coenzyme gamma-F420-2(4-) + H2  (intracellular)
   Genes: YM304_10050

24. O-phospho-L-serine phosphohydrolase, EC 3.1.3.2, 3.1.3.26, 3.1.3.3, 3.1.3.8
   H2O + O-phospho-L-serine ⇌ L-serine + phosphate  (intracellular)
   Genes: YM304_28950

25. L-Serine:glyoxylate aminotransferase, EC 2.6.1.45
   L-serine + glyoxylate ⇌ glycine + 3-hydroxypyruvate  (intracellular)
   Genes: YM304_07780 or YM304_10550

26. 5,10-Methylenetetrahydrofolate:glycine hydroxymethyltransferase, EC 2.1.2.1
   (6R)-5,10-methylenetetrahydrofolate + H2O + glycine ⇌ L-serine + (6S)-5,6,7,8-tetrahydrofolate  (intracellular)
   Genes: YM304_10550 or YM304_06350 or YM304_25740

27. 5,10-methylenetetrahydromethanopterin:glycine hydroxymethyltransferase, EC 2.1.2.-, 2.1.2.1
   H2O + glycine + 5,10-methylenetetrahydromethanopterin(3-) ⇌ L-serine + 5,6,7,8-tetrahydromethanopterin(3-)  (intracellular)
   Genes: YM304_10550

28. (3S)-3-carboxy-3-hydroxypropanoyl-CoA glyoxylate-lyase (acetyl-CoA-forming), EC 4.1.3.24
   acetyl-CoA(4-) + glyoxylate ⇌ (S)-malyl-CoA  (intracellular)
   Genes: YM304_14270

29. (2S)-lactyl-2-diphospho-5'-guanosine:7,8-didemethyl-8-hydroxy-5-deazariboflavin lactylphosphotransferase, EC 2.7.8.28
   H(+) + GMP(3-) + F420-0(2-) ⇌ 7,8-didemethyl-8-hydroxy-5-deazariboflavin + L-lactyl-2-diphospho-5'-guanosine  (intracellular)
   Genes: YM304_28610

30. GTP:2-phospho-L-lactate guanylyltransferase, EC 2.7.7.68
   H(+) + (2S)-2-phospholactate + GTP ⇌ diphosphate(3-) + L-lactyl-2-diphospho-5'-guanosine  (intracellular)
   Genes: YM304_14940

31. Acetate:CoA ligase (AMP-forming), EC 6.2.1.1
   diphosphate(3-) + AMP + acetyl-CoA(4-) ⇌ CoA + acetate + ATP  (intracellular)
   Genes: YM304_17010 or YM304_35460